Cardiolipin Biosynthesis CL(8:0/8:0/i-17:0/i-22:0) (SMP0346871)

Organism: Homo sapiens
Category: Metabolite Pathway / Metabolic

Description:
Cardiolipin (CL) is an important component of the inner mitochondrial membrane where it constitutes about 20% of the total lipid composition. It is essential for the optimal function of numerous enzymes that are involved in mitochondrial energy metabolism (Wikipedia). Cardiolipin biosynthesis occurs mainly in the mitochondria, but there also exists an alternative synthesis route for CDP-diacylglycerol that takes place in the endoplasmic reticulum. This second route may supplement this pathway. All membrane-localized enzymes are coloured dark green in the image. First, dihydroxyacetone phosphate (or glycerone phosphate) from glycolysis is used by the cytosolic enzyme glycerol-3-phosphate dehydrogenase [NAD(+)] to synthesize sn-glycerol 3-phosphate. Second, the mitochondrial outer membrane enzyme glycerol-3-phosphate acyltransferase esterifies an acyl-group to the sn-1 position of sn-glycerol 3-phosphate to form 1-acyl-sn-glycerol 3-phosphate (lysophosphatidic acid or LPA). Third, the enzyme 1-acyl-sn-glycerol-3-phosphate acyltransferase converts LPA into phosphatidic acid (PA or 1,2-diacyl-sn-glycerol 3-phosphate) by esterifying an acyl-group to the sn-2 position of the glycerol backbone. PA is then transferred to the inner mitochondrial membrane to continue cardiolipin synthesis. Fourth, magnesium-dependent phosphatidate cytidylyltransferase catalyzes the conversion of PA into CDP-diacylglycerol. Fifth, CDP-diacylglycerol--glycerol-3-phosphate 3-phosphatidyltransferase synthesizes phosphatidylglycerophosphate (PGP). Sixth, phosphatidylglycerophosphatase and protein-tyrosine phosphatase dephosphorylates PGP to form phosphatidylglycerol (PG). Last, cardiolipin synthase catalyzes the synthesis of cardiolipin by transferring a phosphatidyl group from a second CDP-diacylglycerol to PG. It requires a divalent metal cation cofactor.

Proteins:
Glycerol-3-phosphate dehydrogenase [NAD(+)], cytoplasmic (GPD1, P21695); 1-Acyl-sn-glycerol-3-phosphate acyltransferase epsilon (AGPAT5, Q9NUQ2); Phosphatidate cytidylyltransferase 2 (CDS2, O95674); CDP-diacylglycerol--glycerol-3-phosphate 3-phosphatidyltransferase, mitochondrial (PGS1, Q32NB8); Phosphatidylglycerophosphatase and protein-tyrosine phosphatase 1 (PTPMT1, Q8WUK0); Cardiolipin synthase (CRLS1, Q9UJA2); Glycerol-3-phosphate acyltransferase

Genes in the diagram:
GPAM

Metabolites:
CDP-DG(i-17:0/i-22:0); Coenzyme A; Cytidine monophosphate; Cytidine triphosphate; Dihydroxyacetone phosphate; Glycerol 3-phosphate; Hydrogen Ion; LysoPA(8:0/0:0); NAD; NADH; Octanoyl-CoA; PA(8:0/8:0); PG(16:0/16:0); Phosphate; Pyrophosphate; Water

Reactions among these elements:
1. Dihydroxyacetone phosphate + NADH => Glycerol 3-phosphate + NAD; catalyst: Glycerol-3-phosphate dehydrogenase [NAD(+)], cytoplasmic (GPD1)
2. Octanoyl-CoA + Glycerol 3-phosphate => Coenzyme A + LysoPA(8:0/0:0); catalyst: Glycerol-3-phosphate acyltransferase (GPAM)
3. LysoPA(8:0/0:0) + Octanoyl-CoA => Coenzyme A + PA(8:0/8:0); catalyst: 1-Acyl-sn-glycerol-3-phosphate acyltransferase epsilon

References:
PMID 16678169, PMID 21173190, PMID 22409430, PMID 16460752, PMID 24549054, PMID 7772607, PMID 14702039, PMID 17974005